A KEGG organism pathway
Organism: Bacillus subtilis subsp. subtilis RO-NN-1 (Prokaryotes > Bacteria > Bacilli > Bacillus)
Genes are placed on KEGG's reference pathway by orthology. The organism may not use every step.

Reaction sequence 1:
Step 1: GTP => 2,5-Diamino-6-(5-phospho-D-ribosylamino)pyrimidin-4(3H)-one. GTP + 4 H2O <=> Formate + 2,5-Diamino-6-(5-phospho-D-ribosylamino)pyrimidin-4(3H)-one + 2 Orthophosphate (R00425, EC 3.5.4.25). Catalysed by 3,4-dihydroxy 2-butanone 4-phosphate synthase / GTP cyclohydrolase II: ribA (I33_2391).
Step 2: 2,5-Diamino-6-(5-phospho-D-ribosylamino)pyrimidin-4(3H)-one => 5-Amino-6-(5'-phosphoribosylamino)uracil. 2,5-Diamino-6-(5-phospho-D-ribosylamino)pyrimidin-4(3H)-one + H2O <=> 5-Amino-6-(5'-phosphoribosylamino)uracil + Ammonia (R03459, EC 3.5.4.26). Catalysed by diaminohydroxyphosphoribosylaminopyrimidine deaminase / 5-amino-6-(5-phosphoribosylamino)uracil reductase: ribD (I33_2393).
Step 3: 5-Amino-6-(5'-phosphoribosylamino)uracil => 5-Amino-6-(5'-phospho-D-ribitylamino)uracil. 5-Amino-6-(5'-phospho-D-ribitylamino)uracil + NADP+ <=> 5-Amino-6-(5'-phosphoribosylamino)uracil + NADPH + H+ (R03458, EC 1.1.1.193). Catalysed by diaminohydroxyphosphoribosylaminopyrimidine deaminase / 5-amino-6-(5-phosphoribosylamino)uracil reductase: ribD.
Step 4: 5-Amino-6-(5'-phospho-D-ribitylamino)uracil => 5-Amino-6-(1-D-ribitylamino)uracil. 5-Amino-6-(5'-phospho-D-ribitylamino)uracil + H2O <=> 5-Amino-6-(1-D-ribitylamino)uracil + Orthophosphate (R07280, EC 3.1.3.104). Catalysed by 5-amino-6-(5-phospho-D-ribitylamino)uracil phosphatase: I33_0465, I33_1245, I33_3714.
Step 5: New starting compound: D-Ribulose 5-phosphate => L-3,4-Dihydroxybutan-2-one 4-phosphate. D-Ribulose 5-phosphate <=> L-3,4-Dihydroxybutan-2-one 4-phosphate + Formate (R07281, EC 4.1.99.12). Catalysed by 3,4-dihydroxy 2-butanone 4-phosphate synthase / GTP cyclohydrolase II: ribA.
Step 6: 5-Amino-6-(1-D-ribitylamino)uracil + L-3,4-Dihydroxybutan-2-one 4-phosphate => 6,7-Dimethyl-8-(D-ribityl)lumazine. 5-Amino-6-(1-D-ribitylamino)uracil + L-3,4-Dihydroxybutan-2-one 4-phosphate <=> 6,7-Dimethyl-8-(D-ribityl)lumazine + 2 H2O + Orthophosphate (R04457, EC 2.5.1.78). Catalysed by 6,7-dimethyl-8-ribityllumazine synthase: ribH (I33_2390).
Step 7: 6,7-Dimethyl-8-(D-ribityl)lumazine => Riboflavin. 2 6,7-Dimethyl-8-(D-ribityl)lumazine <=> Riboflavin + 5-Amino-6-(1-D-ribitylamino)uracil (R00066, EC 2.5.1.9). Catalysed by riboflavin synthase: ribE (I33_2392).
Step 8: Riboflavin => FMN. ATP + Riboflavin <=> ADP + FMN (R00549, EC 2.7.1.26). Catalysed by riboflavin kinase / FMN adenylyltransferase: ribF (I33_1854).
Step 9: FMN => FAD. ATP + FMN <=> Diphosphate + FAD (R00161, EC 2.7.7.2). Catalysed by riboflavin kinase / FMN adenylyltransferase: ribF.

Further reactions:
* FMN => Reduced FMN. Reduced FMN + NAD+ <=> FMN + NADH + H+ (R05705, EC 1.5.1.39). Catalysed by FMN reductase [NAD(P)H]: I33_0443.
* Dimethylallyl phosphate + Reduced FMN => Prenylated FMNH2. Dimethylallyl phosphate + Reduced FMN <=> Prenylated FMNH2 + Orthophosphate (R11225, EC 2.5.1.129). Catalysed by flavin prenyltransferase: I33_0415.
* FMN => Reduced FMN. Reduced FMN + NADP+ <=> FMN + NADPH + H+ (R05706, EC 1.5.1.38, 1.5.1.39). Catalysed by FMN reductase (NADPH): I33_3962; FMN reductase [NAD(P)H]: I33_0443.
* Dimethylallyl diphosphate => Dimethylallyl phosphate. Dimethylallyl diphosphate + H2O <=> Dimethylallyl phosphate + Orthophosphate (R12896, EC 3.6.1.-). Catalysed by ADP-ribose diphosphatase: I33_2434.
* Prenol => Dimethylallyl phosphate. Prenol + ATP <=> Dimethylallyl phosphate + ADP (R12897, EC 2.7.1.-). Catalysed by hydroxyethylthiazole kinase: thiM (I33_3982).

Compounds on the reference map, across all species:
FAD; GTP; FMN; D-Ribulose 5-phosphate; Dimethylallyl diphosphate; Riboflavin; Ribitol; Reduced riboflavin; 5-Amino-6-(5'-phosphoribosylamino)uracil; 2,5-Diamino-6-(5-phospho-D-ribosylamino)pyrimidin-4(3H)-one; FADH2; Prenol; Lumichrome; Reduced FMN; Dimethylbenzimidazole; 6,7-Dimethyl-8-(D-ribityl)lumazine; 5-Amino-6-(5'-phospho-D-ribitylamino)uracil; 5-Amino-6-(1-D-ribitylamino)uracil; 7-Hydroxy-6-methyl-8-ribityllumazine; L-3,4-Dihydroxybutan-2-one 4-phosphate; 2-Amino-5-formylamino-6-(5-phospho-D-ribosylamino)pyrimidin-4(3H)-one; 2,5-Diamino-6-(5-phospho-D-ribitylamino)pyrimidin-4(3H)-one; Dimethylallyl phosphate; Prenylated FMNH2

This pathway is Riboflavin metabolism - Bacillus subtilis subsp. subtilis RO-NN-1.
KEGG pathway bsr00740
Class: Metabolism > Metabolism of cofactors and vitamins

Modules complete in this genome:
* Riboflavin biosynthesis, plants and bacteria, GTP => riboflavin/FMN/FAD (M00125)

Related pathways:
* Pentose phosphate pathway; Pentose and glucuronate interconversions; Purine metabolism; Porphyrin metabolism; Terpenoid backbone biosynthesis
